One subsystem of AGORA2 Bacteroides intestinalis KLE1704, a genome-scale metabolic model of Bacteroides intestinalis KLE1704, version 2.01: 3 reactions.

1. cholesterol diffusion extracellular to periplasm
   cholesterol [extracellular space] ⇌ cholesterol [periplasm]

2. Orotate diffusion extracellular to periplasm
   Orotate [extracellular space] ⇌ Orotate [periplasm]

3. Pyridoxal 5-phosphate diffusion extracellular to periplasm
   Pyridoxal 5-phosphate [extracellular space] ⇌ Pyridoxal 5-phosphate [periplasm]

Subsystem: Transport, extracellular